One subsystem of 1100700.0 (lanl/friendlyNets), a genome-scale metabolic model of Limnohabitans sp. 2KL-3: 3 reactions and 2 genes.
The model file names no subsystems; reactions are grouped by the subsystem or pathway that their identifiers have in BiGG, VMH, KEGG or MetaCyc, so a group may be only a fragment of its pathway.

- 2 Geranylgeranyl diphosphate => PPi + H+ + Prephytoene diphosphate in the cytosol. Geranylgeranyl-diphosphate:geranylgeranyl-diphosphate geranylgeranyltransferase (EC 2.5.1.32, 2.5.1.99), encoded by WP_089956714.1 or WP_089958461.1.
- Prephytoene diphosphate => 15-cis-Phytoene + PPi + H+ in the cytosol. prephytoene diphosphate:geranylgeranyl-diphosphate geranylgeranyltransferase (EC 2.5.1.32), encoded by WP_089956714.1 or WP_089958461.1.
- Prephytoene diphosphate => Phytoene + PPi + H+ in the cytosol. prephytoene diphosphate:geranylgeranyl-diphosphate geranylgeranyltransferase (EC 2.5.1.32), encoded by WP_089956714.1 or WP_089958461.1.

Genes: WP_089956714.1, WP_089958461.1

Subsystem: Carotenoid biosynthesis